iAC560modified (desmondlun/MOST): *Galactose metabolism
Organism: Leishmania major strain Friedlin
13 reactions and 12 genes.

- dTDPglucose <-> dTDP galactose in the glycosome. dTDPglucose 4-epimerase (EC 5.1.3.2), encoded by LmjF33.2300.
- ATP + D Galactose -> ADP + alpha D Galactose 1 phosphate + H in the glycosome. galactokinase (EC 2.7.1.6), encoded by LmjF35.2740.
- D Glucose 1 phosphate + H + UTP <-> Diphosphate + UDPglucose in the cytosol. UTP-glucose-1-phosphate uridylyltransferase (EC 2.7.7.9), encoded by LmjF18.0990.
- H2O + Maltose -> 2 alpha D glucose in the cytosol. alpha-glucosidase (EC 3.2.1.20), encoded by LmjF18.0090.
- H2O + Raffinose -> D Fructose + Melibiose in the cytosol. Raffinose fructohydrolase (EC 3.2.1.26), encoded by LmjF04.0310 or LmjF23.0880 or LmjF27.2340 or LmjF23.0870.
- H2O + Melibiose -> alpha D glucose + D Galactose in the cytosol. a-galactosidase (melibiose) (EC 3.2.1.20), encoded by LmjF18.0090.
- D Galactose + H + Nicotinamide adenine dinucleotide phosphate reduced -> Galactitol + NADP+ in the cytosol. Aldehyde reductase (EC 1.1.1.21), encoded by LmjF31.2880.
- H2O + Sucrose 6 phosphate -> D Fructose + alpha D Glucose 6 phosphate in the cytosol. Sucrose 6-phosphate fructohydrolase (EC 3.2.1.26), encoded by LmjF23.0880 or LmjF27.2340 or LmjF04.0310 or LmjF23.0870.
- H2O + Stachyose -> D Fructose + D Gal alpha 1 6D Gal alpha 1 6D Glucose in the cytosol. Stachyose fructohydrolase (EC 3.2.1.26), encoded by LmjF04.0310 or LmjF23.0880 or LmjF27.2340 or LmjF23.0870.
- H2O + Sucrose -> alpha D glucose + D Fructose in the cytosol. alpha-glucoside glucohydrolase (EC 3.2.1.26), encoded by LmjF04.0310 or LmjF23.0880 or LmjF27.2340 or LmjF23.0870.
- ATP + D Tagatose 6 phosphate -> ADP + H + D Tagatose 1 6 biphosphate in the glycosome. Tagatose-6-phosphate kinase (EC 2.7.1.144), encoded by LmjF02.0030 or LmjF25.2440.
- UDPglucose <-> UDPgalactose in the glycosome. UDPglucose 4-epimerase (EC 5.1.3.2), encoded by LmjF33.2300.
- UDPgalactose -> UDP D galacto 1 4 furanose in the cytosol. UDPgalactopyranose mutase (EC 5.4.99.9), encoded by LmjF18.0200.

Genes: LmjF31.2880, LmjF33.2300, LmjF35.2740, LmjF18.0090, LmjF18.0990, LmjF04.0310, LmjF23.0880, LmjF27.2340, LmjF23.0870, LmjF02.0030, LmjF25.2440, LmjF18.0200